A KEGG organism pathway
Organism: Campylobacter coli FB1 (Prokaryotes > Bacteria > Campylobacterota > Campylobacter)
The steps and any description are KEGG's general ones. This genome's genes are matched to them by orthology.

[Reaction sequence 1 (genes listed for only part of it)]
Step 1: UDP-N-acetyl-alpha-D-glucosamine => UDP-3-O-(3-hydroxytetradecanoyl)-N-acetylglucosamine. (3R)-3-Hydroxytetradecanoyl-[acyl-carrier protein] + UDP-N-acetyl-alpha-D-glucosamine <=> Acyl-carrier protein + UDP-3-O-(3-hydroxytetradecanoyl)-N-acetylglucosamine (R04567, EC 2.3.1.129). Catalysed by UDP-N-acetylglucosamine acyltransferase: lpxA (VC76_01390).
Step 2: UDP-3-O-(3-hydroxytetradecanoyl)-N-acetylglucosamine => UDP-3-O-(3-hydroxytetradecanoyl)-D-glucosamine. UDP-3-O-(3-hydroxytetradecanoyl)-N-acetylglucosamine + H2O <=> UDP-3-O-(3-hydroxytetradecanoyl)-D-glucosamine + Acetate (R04587, EC 3.5.1.108). Catalysed by UDP-3-O-[3-hydroxymyristoyl] N-acetylglucosamine deacetylase: lpxC (VC76_08075).
Step 3: UDP-3-O-(3-hydroxytetradecanoyl)-D-glucosamine => UDP-2,3-bis(3-hydroxytetradecanoyl)glucosamine. UDP-3-O-(3-hydroxytetradecanoyl)-D-glucosamine + (3R)-3-Hydroxytetradecanoyl-[acyl-carrier protein] <=> UDP-2,3-bis(3-hydroxytetradecanoyl)glucosamine + Acyl-carrier protein (R04550, EC 2.3.1.191). Catalysed by UDP-3-O-[3-hydroxymyristoyl] glucosamine N-acyltransferase: lpxD (VC76_06400).
Step 4: UDP-2,3-bis(3-hydroxytetradecanoyl)glucosamine => Lipid X. UDP-2,3-bis(3-hydroxytetradecanoyl)glucosamine + H2O <=> UMP + Lipid X (R04549, EC 3.6.1.54). Catalysed by UDP-2,3-diacylglucosamine hydrolase: VC76_01485.
Step 5: UDP-2,3-bis(3-hydroxytetradecanoyl)glucosamine + Lipid X => Lipid A disaccharide. UDP-2,3-bis(3-hydroxytetradecanoyl)glucosamine + Lipid X <=> UDP + Lipid A disaccharide (R04606, EC 2.4.1.182). Catalysed by lipid-A-disaccharide synthase: lpxB (VC76_01495).
Step 6: Lipid A disaccharide => 2,3,2'3'-Tetrakis(3-hydroxytetradecanoyl)-D-glucosaminyl-1,6-beta-D-glucosamine 1,4'-bisphosphate. ATP + Lipid A disaccharide <=> ADP + 2,3,2'3'-Tetrakis(3-hydroxytetradecanoyl)-D-glucosaminyl-1,6-beta-D-glucosamine 1,4'-bisphosphate (R04657, EC 2.7.1.130). Catalysed by tetraacyldisaccharide 4'-kinase: lpxK (VC76_03940).
Step 7: 2,3,2'3'-Tetrakis(3-hydroxytetradecanoyl)-D-glucosaminyl-1,6-beta-D-glucosamine 1,4'-bisphosphate => 3-Deoxy-D-manno-octulosonyl-lipid IV(A). 2,3,2'3'-Tetrakis(3-hydroxytetradecanoyl)-D-glucosaminyl-1,6-beta-D-glucosamine 1,4'-bisphosphate + CMP-3-deoxy-D-manno-octulosonate <=> 3-Deoxy-D-manno-octulosonyl-lipid IV(A) + CMP (R04658, EC 2.4.99.12). Catalysed by 3-deoxy-D-manno-octulosonic-acid transferase: waaA (VC76_03470).
Step 8: 3-Deoxy-D-manno-octulosonyl-lipid IV(A) => KDO2-lipid IVA. 3-Deoxy-D-manno-octulosonyl-lipid IV(A) + CMP-3-deoxy-D-manno-octulosonate <=> KDO2-lipid IVA + CMP (R05074, EC 2.4.99.13). Catalysed by 3-deoxy-D-manno-octulosonic-acid transferase: waaA.
Step 9: KDO2-lipid IVA => Lauroyl-KDO2-lipid IV(A). Dodecanoyl-[acyl-carrier protein] + KDO2-lipid IVA <=> Lauroyl-KDO2-lipid IV(A) + Acyl-carrier protein (R05146, EC 2.3.1.241). Catalysed by Kdo2-lipid IVA lauroyltransferase/acyltransferase: htrB (VC76_05565).
Step 10: Lauroyl-KDO2-lipid IV(A) => KDO2-lipid A. Reaction R05075. No gene is listed for this step.

[Further reactions]
1-Dephospho-KDO2-lipid A => 1-PEtN-KDO2-lipid A. Phosphatidylethanolamine + 1-Dephospho-KDO2-lipid A <=> Diacylglycerol + 1-PEtN-KDO2-lipid A (R12202, EC 2.7.8.43). Catalysed by lipid A ethanolaminephosphotransferase: eptA (VC76_01315).
KDO2-lipid A => KDO2-lipid A 1-(2-aminoethyl diphosphate). Phosphatidylethanolamine + KDO2-lipid A <=> Diacylglycerol + KDO2-lipid A 1-(2-aminoethyl diphosphate) (R11555, EC 2.7.8.43). Catalysed by lipid A ethanolaminephosphotransferase: eptA.
KDO2-lipid A 1-(2-aminoethyl diphosphate) => KDO2-lipid A 1,4'-bis(2-aminoethyl diphosphate). Phosphatidylethanolamine + KDO2-lipid A 1-(2-aminoethyl diphosphate) <=> Diacylglycerol + KDO2-lipid A 1,4'-bis(2-aminoethyl diphosphate) (R11557, EC 2.7.8.43). Catalysed by lipid A ethanolaminephosphotransferase: eptA.
Octadecanoyl-[acyl-carrier protein] + H. pylori KDO2-lipid IVA <=> Stearoyl-KDO2-lipid IVA + Acyl-carrier protein (R12193, EC 2.3.1.-). Catalysed by Kdo2-lipid IVA lauroyltransferase/acyltransferase: htrB.
3-Deoxy-D-manno-octulosonyl-lipid IV(A) + CMP-3-deoxy-D-manno-octulosonate <=> Di[3-deoxy-D-manno-octulosonyl]-lipid IV(A) + CMP (R06285, EC 2.4.99.13). Catalysed by 3-deoxy-D-manno-octulosonic-acid transferase: waaA.

[Other genes on the map]
rfaC (VC76_05560): Lipopolysaccharide heptosyltransferase 1 [K02841; EC 2.4.99.23]
rfaF (VC76_05650): ADP-heptose--LPS heptosyltransferase 2 [K02843; EC 2.4.99.24]

The pathway described above: Lipopolysaccharide biosynthesis - Campylobacter coli FB1
KEGG pathway ccof00540
Class: Metabolism > Glycan biosynthesis and metabolism
